Cardiolipin Biosynthesis CL(14:0/16:0/18:1(9Z)/22:1(9Z)) (SMP0008180, PW009038)

Organism: Saccharomyces cerevisiae
Category: Metabolic

Description
The biosynthesis of cardiolipin (CL) begins in the endoplasmic reticulum. Glycerone phosphate interacts with an NADPH resulting in the release of NADP and glycerol 3-phosphate. Glycerol 3-phosphate reacts with glycerol-3-phosphate O-acyltransferase resulting in the release of 1-acyl-sn-glycerol 3-phosphate (lysophosphatidic acid or LysoPA). The resulting compound reacts with an acyl-CoA via lysophosphatidate acyltransferase, resulting in the release of a phosphatidic acid (PA or 1,2-diacyl-sn-glycerol 3-phosphate). Phosphatidic acid is transported to the mitochondrial outer membrane. Once in, it gets transported into the mitochondrial inner membrane. The phosphatidic acid reacts with cytidine triphosphate through a phosphatidate cytidyltransferase resulting in the release of a CDP-diacylglycerol (CDP-DG). The resulting compound reacts with a glycerol 3-phosphate through a CDP-diacylglycerol-glycerol-3-phosphate 3-phosphatidyltransferase resulting in the release of cytidine monophosphate and phosphatidylglycerophosphate (PGP). PGP reacts with phosphatidylglycerophosphatase GEP4 resulting in the release of phosphatidylglycerol (PG). PG reacts with a CDP-DG through a cardiolipin synthase resulting in the release of CL and cytidine monophosphate. Cardiolipin remodelling begins with the removal of an acyl chain to form 1-monolysocardiolipin (1-MLCL) via the lipase Cld1p. This is followed by the enzyme Taz1p transferring an acyl chain from a phospholipid (e.g. phosphatidylcholine) to reform cardiolipin.

Proteins
Glycerol-3-phosphate O-acyltransferase 2 (GPT2, P36148); Glycerol-3-phosphate O-acyltransferase 1 (SCT1, P32784); acyl-CoA:lyso-phospholipid acyltransferase (ALE1, Q08548); Probable 1-acyl-sn-glycerol-3-phosphate acyltransferase (SLC1, P33333); Lipase 4 (TGL4, P36165); Lysophosphatidic acid:oleoyl-CoA acyltransferase 1 (LOA1, Q06508); Lipase 5 (TGL5, Q12043); CDP-diacylglycerol--glycerol-3-phosphate 3-phosphatidyltransferase (PGS1, P25578); Phosphatidate cytidylyltransferase, mitochondrial (TAM41, P53230); Phosphatidylglycerophosphatase GEP4, mitochondrial (GEP4, P38812); Protein UPS1, mitochondrial (UPS1, Q05776); Mitochondrial distribution and morphology protein 34 (MDM34, P53083); Phosphatidate cytidylyltransferase (CDS1, P38221); Mitochondrial distribution and morphology protein 35 (MDM35, O60200); Maintenance of mitochondrial morphology protein 1 (MMM1, P41800); Mitochondrial distribution and morphology protein 10 (MDM10, P18409); Mitochondrial distribution and morphology protein 12 (MDM12, Q92328); Cardiolipin synthase (CMP-forming) (CRD1, Q07560); lipase Cldp1 (CENPK1137D_3078, N1P9W4); transacylase Taz1p (CENPK1137D_1833, N1NWI7)

Metabolites
(2E)-Hexadecenoyl-CoA; 1-MLCL(0:0/16:0/16:0/16:0); 1-palmitoylglycerol 3-phosphate; 2-MLCL(16:0/16:0/16:0/0:0); CDP-DG(14:0/16:0); CDP-DG(18:1(9Z)/22:1(9Z)); CL(14:0/16:0/18:1(9Z)/22:1(9Z)); Coenzyme A; Cytidine monophosphate; Cytidine triphosphate; Glycerol 3-phosphate; Glycerone phosphate; Hydrogen Ion; NADP; NADPH; PA(14:0/16:0); PG(14:0/16:0); PGP(14:0/16:0); Palmityl-CoA; Phosphate; Pyrophosphate; Water

Reactions
1. Hydrogen Ion + Glycerone phosphate + NADPH => NADP + Glycerol 3-phosphate
2. (2E)-Hexadecenoyl-CoA + Glycerol 3-phosphate => Coenzyme A + 1-palmitoylglycerol 3-phosphate; catalyst: Glycerol-3-phosphate O-acyltransferase (GPT2, SCT1)
3. Palmityl-CoA + 1-palmitoylglycerol 3-phosphate => Coenzyme A + PA(14:0/16:0); catalyst: oleoyl-CoA: lysophosphatidate acyltransferase (LOA1, ALE1, TGL4, SLC1, TGL5)
4. Transport: PA(14:0/16:0) [Mitochondrial Outer Membrane] => PA(14:0/16:0) [Inner Membrane]; transporter: Ups1/Mdm35p heterodimer (UPS1, MDM35)
5. Transport: PA(14:0/16:0) [Endoplasmic Reticulum] => PA(14:0/16:0) [Mitochondrial Outer Membrane]; transporter: ERMES COMPLEX (MMM1, MDM12, MDM10, MDM34)
6. Cytidine triphosphate + Hydrogen Ion + PA(14:0/16:0) => CDP-DG(14:0/16:0) + Pyrophosphate; catalyst: Phosphatidate cytidylyltransferase (CDS1, TAM41); EC 2.7.7.41
7. CDP-DG(14:0/16:0) + Glycerol 3-phosphate => PGP(14:0/16:0) + Cytidine monophosphate + Hydrogen Ion; catalyst: CDP-diacylglycerol--glycerol-3-phosphate 3-phosphatidyltransferase (PGS1); EC 2.7.8.5
8. PGP(14:0/16:0) + Water => PG(14:0/16:0) + Phosphate; catalyst: Phosphatidylglycerophosphatase GEP4, mitochondrial (GEP4); EC 3.1.3.27
9. CDP-DG(18:1(9Z)/22:1(9Z)) + PG(14:0/16:0) => Cytidine monophosphate + Hydrogen Ion + CL(14:0/16:0/18:1(9Z)/22:1(9Z)); catalyst: Cardiolipin synthase (CMP-forming) (CRD1); EC 2.7.8.41
10. CL(14:0/16:0/18:1(9Z)/22:1(9Z)) => CL(14:0/16:0/18:1(9Z)/22:1(9Z)) (the change is not specified)
11. CL(14:0/16:0/18:1(9Z)/22:1(9Z)) => 1-MLCL(0:0/16:0/16:0/16:0); catalyst: lipase Cldp1 (CENPK1137D_3078)
12. 1-MLCL(0:0/16:0/16:0/16:0) => 2-MLCL(16:0/16:0/16:0/0:0)
13. 2-MLCL(16:0/16:0/16:0/0:0) => 2-MLCL(16:0/16:0/16:0/0:0) (the change is not specified)
14. 2-MLCL(16:0/16:0/16:0/0:0) => CL(14:0/16:0/18:1(9Z)/22:1(9Z)); catalyst: transacylase Taz1p (CENPK1137D_1833)